AGORA2 Staphylococcus aureus M0584: Ubiquinone and other terpenoid-quinone biosynthesis
Organism: Staphylococcus aureus M0584
24 reactions and 12 genes.

1. Hydroxybenzoate octaprenyltransferase, EC 2.5.1.39
   4-hydroxybenzoate + all-trans-Octaprenyl diphosphate -> 3-Octaprenyl-4-hydroxybenzoate + Diphosphate  (cytosol)
   MetaNetX MNXR55621

2. Octaprenyl-hydroxybenzoate decarboxylase, EC 4.1.1.-
   3-Octaprenyl-4-hydroxybenzoate + H+ -> 2-Octaprenylphenol + CO2  (cytosol)
   MetaNetX MNXR3978

3. 2-Octaprenylphenol hydroxylase (anaerobic)
   2-Octaprenylphenol + 2 ATP + 3 H2O + NAD+ -> 2-Octaprenyl-6-hydroxyphenol + 2 ADP + 3 H+ + NADH + 2 phosphate  (cytosol)
   MetaNetX MNXR3981

4. 2-octaprenyl-6-hydroxyphenol methylase, EC 2.1.1.222, 2.1.1.64
   2-Octaprenyl-6-hydroxyphenol + S-Adenosyl-L-methionine -> 2-Octaprenyl-6-methoxyphenol + S-Adenosyl-L-homocysteine + H+  (cytosol)
   MetaNetX MNXR3953

5. 2-octaprenyl-6-methoxyphenol hydroxylase (anaerobic), EC 1.14.13.-
   2-Octaprenyl-6-methoxyphenol + 2 ATP + 3 H2O + NAD+ -> 2-Octaprenyl-6-methoxy-1,4-benzoquinol + 2 ADP + 3 H+ + NADH + 2 phosphate  (cytosol)

6. 2-Octaprenyl-6-methoxy-benzoquinol methylase, EC 2.1.1.201
   2-Octaprenyl-6-methoxy-1,4-benzoquinol + S-Adenosyl-L-methionine -> 2-Octaprenyl-3-methyl-6-methoxy- 1,4-benzoquinol + S-Adenosyl-L-homocysteine + H+  (cytosol)
   MetaNetX MNXR69584

7. 2-Octaprenyl-3-methyl-6-methoxy-1,4-benzoquinol hydroxylase (anaerobic), EC 1.14.13.-
   2-Octaprenyl-3-methyl-6-methoxy- 1,4-benzoquinol + 2 ATP + 3 H2O + NAD+ -> 2-Octaprenyl-3-methyl-5-hydroxy-6-methoxy-1,4-benzoquinol + 2 ADP + 3 H+ + NADH + 2 phosphate  (cytosol)
   MetaNetX MNXR69587

8. 3-Dimethylubiquinonol 3-methyltransferase, EC 2.1.1.64
   2-Octaprenyl-3-methyl-5-hydroxy-6-methoxy-1,4-benzoquinol + S-Adenosyl-L-methionine -> S-Adenosyl-L-homocysteine + H+ + Ubiquinol-8  (cytosol)
   MetaNetX MNXR1632

9. S-adenosylmethione,2-demthylmenaquinone methyltransferase (menaquinone 7)
   S-Adenosyl-L-homocysteine + Menaquinol 7 + NADP+ -> 2-Demethylmenaquinone 7 + S-Adenosyl-L-methionine + NADPH  (cytosol)
   MetaNetX MNXR93929

10. 1,4-dihydroxy-2-naphthoate polyprenyltransferase, EC 2.5.1.74
   2-Demethylmenaquinone 7 + CO2 + NADH + Diphosphate -> 1,4-Dihydroxy-2-naphthoate + all-trans-Heptaprenyl diphosphate + NAD+  (cytosol)
   MetaNetX MNXR79883

11. 1,4-dihydroxy-2-naphthoate octaprenyltransferase
   1,4-Dihydroxy-2-naphthoate + all-trans-Octaprenyl diphosphate -> 2-Demethylmenaquinone 8 + CO2 + H+ + Diphosphate  (cytosol)
   Genes: 1158537.3.932.peg

12. S-adenosylmethione:2-demthylmenaquinone methyltransferase (menaquinone 8)
   2-Demethylmenaquinone 8 + S-Adenosyl-L-methionine <-> S-Adenosyl-L-homocysteine + H+ + Menaquinone 8  (cytosol)
   Genes: 1158537.3.213.peg or 1158537.3.1366.peg
   MetaNetX MNXR68360

13. 1,4-dihydroxy-2-naphthoate octaprenyltransferase, EC 2.5.1.74
   1,4-Dihydroxy-2-naphthoate + H+ + all-trans-Octaprenyl diphosphate -> 2-Demethylmenaquinol 8 + CO2 + Diphosphate  (cytosol)
   MetaNetX MNXR55224

14. S-adenosylmethione:2-demthylmenaquinole methyltransferase (menaquinone 8), EC 2.1.1.163
   2-Demethylmenaquinol 8 + S-Adenosyl-L-methionine -> S-Adenosyl-L-homocysteine + H+ + Menaquinol 8  (cytosol)
   MetaNetX MNXR710

15. 2 succinyl 6 hydroxy 2 4 cyclohexadiene 1 carboxylate synthase, EC 4.2.99.20, 2.2.1.9
   2-Oxoglutarate + H+ + Isochorismate <-> 2-Succinyl-6-hydroxy-2,4-cyclohexadiene-1-carboxylate + CO2 + Pyruvate  (cytosol)
   MetaNetX MNXR27537

16. O-succinylbenzoate-CoA synthase, EC 4.2.1.-
   2-Succinyl-6-hydroxy-2,4-cyclohexadiene-1-carboxylate -> H2O + o-Succinylbenzoate  (cytosol)
   Genes: 1158537.3.1749.peg
   MetaNetX MNXR4945

17. o-succinylbenzoate-CoA ligase, EC 6.2.1.26
   ATP + CoA + o-Succinylbenzoate -> AMP + Diphosphate + O-Succinylbenzoyl-CoA  (cytosol)
   Genes: 1158537.3.1750.peg
   MetaNetX MNXR4944

18. 1,4-dihydroxy-2-naphthoyl-CoA synthase
   H+ + O-Succinylbenzoyl-CoA -> 1,4-Dihydroxy-2-naphthoyl-CoA + H2O  (cytosol)
   Genes: UIM_RS08825

19. 1,4-dihydroxy-2-naphthoyl-CoA hydrolase
   1,4-Dihydroxy-2-naphthoyl-CoA + H2O -> CoA + 1,4-Dihydroxy-2-naphthoate + H+  (cytosol)
   Genes: 1158537.3.837.peg

20. naphthoate synthase, EC 4.1.3.36
   O-Succinylbenzoyl-CoA -> CoA + 1,4-Dihydroxy-2-naphthoate  (cytosol)
   Genes: 1158537.3.936.peg
   MetaNetX MNXR3857

21. 4-hydroxybenzoate:pyruvate ligase, reversible
   4-hydroxybenzoate + Pyruvate <-> chorismate  (cytosol)

22. isochorismate synthase, EC 5.4.99.6
   chorismate <-> Isochorismate  (cytosol)
   Genes: 1158537.3.933.peg
   MetaNetX MNXR3070

23. 2-succinyl-5-enolpyruvyl-6-hydroxy-3-cyclohexene-1-carboxylic-acid synthase, EC 2.2.1.9
   2-Oxoglutarate + H+ + Isochorismate -> 2-Succinyl-5-enolpyruvyl-6-hydroxy-3-cyclohexene-1-carboxylate + CO2  (cytosol)
   Genes: 1158537.3.934.peg
   MetaNetX MNXR57284

24. 2-succinyl-6-hydroxy-2,4-cyclohexadiene-1-carboxylate synthase, EC 4.2.99.20
   2-Succinyl-5-enolpyruvyl-6-hydroxy-3-cyclohexene-1-carboxylate -> 2-Succinyl-6-hydroxy-2,4-cyclohexadiene-1-carboxylate + Pyruvate  (cytosol)
   Genes: 1158537.3.935.peg or 1158537.3.1229.peg
   MetaNetX MNXR57288

Genes: 1158537.3.213.peg, 1158537.3.1366.peg, 1158537.3.932.peg, UIM_RS08825, 1158537.3.933.peg, 1158537.3.837.peg, 1158537.3.936.peg, 1158537.3.934.peg, 1158537.3.935.peg, 1158537.3.1229.peg, 1158537.3.1750.peg, 1158537.3.1749.peg